# Pentose and glucuronate interconversions - Citrobacter sp. CRE-46
KEGG pathway cie00040
Organism: Citrobacter sp. CRE-46 (Prokaryotes > Bacteria > Enterobacteria > Citrobacter)
Genes are placed on KEGG's reference pathway by orthology. The organism may not use every step.
Class: Metabolism > Carbohydrate metabolism

Glucuronate degradation, glucuronate => pyruvate + glyceraldehyde-3P (module M00061, complete in this genome)
1) D-Glucuronate <=> D-Fructuronate (R01482, EC 5.3.1.12). Catalysed by glucuronate isomerase: AN232_07770.
2) D-Fructuronate <=> D-Mannonate. D-Mannonate + NAD+ <=> D-Fructuronate + NADH + H+ (R02454, EC 1.1.1.57). Catalysed by fructuronate reductase: AN232_00650, AN232_18220, AN232_05745.
3) D-Mannonate <=> 2-Dehydro-3-deoxy-D-gluconate. D-Mannonate <=> 2-Dehydro-3-deoxy-D-gluconate + H2O (R05606, EC 4.2.1.8). Catalysed by mannonate dehydratase: uxuA (AN232_00655), uxuA (AN232_05750), uxuA (AN232_12920); mannonate dehydratase: AN232_18235.
4) 2-Dehydro-3-deoxy-D-gluconate <=> 2-Dehydro-3-deoxy-6-phospho-D-gluconate. ATP + 2-Dehydro-3-deoxy-D-gluconate <=> ADP + 2-Dehydro-3-deoxy-6-phospho-D-gluconate (R01541, EC 2.7.1.45). Catalysed by 2-dehydro-3-deoxygluconokinase: AN232_05425, AN232_05570.
5) 2-Dehydro-3-deoxy-6-phospho-D-gluconate <=> Pyruvate + D-Glyceraldehyde 3-phosphate. 2-Dehydro-3-deoxy-6-phospho-D-gluconate <=> D-Glyceraldehyde 3-phosphate + Pyruvate (R05605, EC 4.1.2.14). Catalysed by 2-dehydro-3-deoxyphosphogluconate aldolase / (4S)-4-hydroxy-2-oxoglutarate aldolase: AN232_15360; 2-dehydro-3-deoxy-phosphogluconate aldolase: AN232_04685.

Galacturonate degradation, bacteria, galacturonate => pyruvate + glyceraldehyde-3P (module M00631, complete in this genome)
1) D-Galacturonate <=> D-Tagaturonate (R01983, EC 5.3.1.12). Catalysed by glucuronate isomerase: AN232_07770.
2) D-Tagaturonate => D-Altronate. D-Altronate + NAD+ <=> D-Tagaturonate + NADH + H+ (R02555, EC 1.1.1.58). Catalysed by tagaturonate reductase: AN232_18095, AN232_00460.
3) D-Altronate => 2-Dehydro-3-deoxy-D-gluconate. D-Altronate <=> 2-Dehydro-3-deoxy-D-gluconate + H2O (R01540, EC 4.2.1.7). Catalysed by altronate hydrolase: AN232_07775; altronate dehydratase small subunit: AN232_03315; altronate dehydratase large subunit: AN232_03320.
4) 2-Dehydro-3-deoxy-D-gluconate <=> 2-Dehydro-3-deoxy-6-phospho-D-gluconate. Reaction R01541 (AN232_05425, AN232_05570), as in step 4 of module M00061.
5) 2-Dehydro-3-deoxy-6-phospho-D-gluconate <=> Pyruvate + D-Glyceraldehyde 3-phosphate. Reaction R05605 (AN232_15360, AN232_04685), as in step 5 of module M00061.

Further reactions
  UDP-glucose <=> UDP-glucuronate. UDP-glucose + H2O + 2 NAD+ <=> UDP-glucuronate + 2 NADH + 2 H+ (R00286, EC 1.1.1.22). Catalysed by UDPglucose 6-dehydrogenase: AN232_13770.
  Xylitol <=> D-Xylulose. Xylitol + NAD+ <=> D-Xylulose + NADH + H+ (R01896, EC 1.1.1.14). Catalysed by L-iditol 2-dehydrogenase: AN232_19515.
  D-Xylulose <=> D-Xylulose 5-phosphate. ATP + D-Xylulose <=> ADP + D-Xylulose 5-phosphate (R01639, EC 2.7.1.17). Catalysed by xylulokinase: AN232_05365.
  Pectin => Pectate. Pectin + n H2O <=> n Methanol + Pectate (R02362, EC 3.1.1.11). Catalysed by pectinesterase: AN232_22500.
  D-Glucose 1-phosphate => UDP-glucose. UTP + D-Glucose 1-phosphate <=> Diphosphate + UDP-glucose (R00289, EC 2.7.7.9). Catalysed by UTP--glucose-1-phosphate uridylyltransferase: AN232_16770, AN232_13690.
  L-Gulonate <=> D-Fructuronate. L-Gulonate + NAD+ <=> D-Fructuronate + NADH + H+ (R10848, EC 1.1.1.380). Catalysed by L-gulonate 5-dehydrogenase: AN232_18230.
  3-Dehydro-L-gulonate <=> (4R,5S)-4,5,6-Trihydroxy-2,3-dioxohexanoate. 3-Dehydro-L-gulonate + NAD+ <=> (4R,5S)-4,5,6-Trihydroxy-2,3-dioxohexanoate + NADH + H+ (R02637, EC 1.1.1.130). Catalysed by 3-dehydro-L-gulonate 2-dehydrogenase: AN232_05315.
  3-Dehydro-L-gulonate <=> (4R,5S)-4,5,6-Trihydroxy-2,3-dioxohexanoate. 3-Dehydro-L-gulonate + NADP+ <=> (4R,5S)-4,5,6-Trihydroxy-2,3-dioxohexanoate + NADPH + H+ (R02639, EC 1.1.1.130). Catalysed by 3-dehydro-L-gulonate 2-dehydrogenase: AN232_05315.
  3-Dehydro-L-gulonate => 3-Dehydro-L-gulonate 6-phosphate. 3-Dehydro-L-gulonate + ATP <=> 3-Dehydro-L-gulonate 6-phosphate + ADP (R07127, EC 2.7.1.53). Catalysed by L-xylulokinase: AN232_05295.
  3-Dehydro-L-gulonate 6-phosphate => L-Xylulose 5-phosphate. 3-Dehydro-L-gulonate 6-phosphate + H+ <=> L-Xylulose 5-phosphate + CO2 (R07125, EC 4.1.1.85). Catalysed by 3-dehydro-L-gulonate-6-phosphate decarboxylase: ulaD (AN232_01570), AN232_05290.
  L-Xylulose <=> L-Xylulose 5-phosphate. ATP + L-Xylulose <=> ADP + L-Xylulose 5-phosphate (R01901, EC 2.7.1.53). Catalysed by L-xylulokinase: AN232_05295.
  L-Xylulose <=> L-Xylulose 1-phosphate. ATP + L-Xylulose <=> ADP + L-Xylulose 1-phosphate (R01902, EC 2.7.1.5). Catalysed by rhamnulokinase: AN232_03485.
  L-Xylulose 1-phosphate <=> Glycerone phosphate + Glycolaldehyde (R01785, EC 4.1.2.19). Catalysed by rhamnulose-1-phosphate aldolase: AN232_03500.
  2-Dehydro-3-deoxy-D-xylonate <=> Pyruvate. 2-Dehydro-3-deoxy-D-xylonate <=> Pyruvate + Glycolaldehyde (R01782, EC 4.1.2.28). Catalysed by 2-dehydro-3-deoxy-D-pentonate aldolase: AN232_03445.
  D-Xylose <=> D-Xylulose (R01432, EC 5.3.1.5). Catalysed by xylose isomerase: xylA (AN232_05360).
  D-Xylulose <=> D-Lyxose (R01898, EC 5.3.1.15). Catalysed by D-lyxose ketol-isomerase: AN232_02410, AN232_04840.
  5-Dehydro-4-deoxy-D-glucuronate <=> (4S)-4,6-Dihydroxy-2,5-dioxohexanoate (R04383, EC 5.3.1.17). Catalysed by 4-deoxy-L-threo-5-hexosulose-uronate ketol-isomerase: AN232_09165.
  4-Deoxy-L-threo-hex-4-enopyranuronate <=> 5-Dehydro-4-deoxy-D-glucuronate (R13196, EC 4.2.99.25). Catalysed by unsaturated pyranuronate lyase: AN232_09180.
  2-Dehydro-3-deoxy-D-gluconate <=> (4S)-4,6-Dihydroxy-2,5-dioxohexanoate. 2-Dehydro-3-deoxy-D-gluconate + NAD+ <=> (4S)-4,6-Dihydroxy-2,5-dioxohexanoate + NADH + H+ (R01542, EC 1.1.1.127). Catalysed by 2-dehydro-3-deoxy-D-gluconate 5-dehydrogenase: kduD (AN232_19285), kduD (AN232_09170).
  D-Ribulose 5-phosphate <=> D-Xylulose 5-phosphate (R01529, EC 5.1.3.1). Catalysed by ribulose-phosphate 3-epimerase: AN232_06280.
  D-Arabinose <=> D-Ribulose (R01577, EC 5.3.1.3). Catalysed by L-fucose/D-arabinose isomerase: fucI (AN232_09390).
  D-Ribulose <=> D-Ribulose 5-phosphate. ATP + D-Ribulose <=> ADP + D-Ribulose 5-phosphate (R01526, EC 2.7.1.16, 2.7.1.47). Catalysed by L-ribulokinase: araB (AN232_26160); D-ribulokinase: AN232_09410, AN232_10900.
  D-Ribulose => D-Ribulose 1-phosphate. ATP + D-Ribulose <=> ADP + D-Ribulose 1-phosphate (R12695, EC 2.7.1.51). Catalysed by L-fuculokinase: AN232_09385.
  D-Ribulose 1-phosphate <=> Glycerone phosphate + Glycolaldehyde (R12696, EC 4.1.2.17). Catalysed by L-fuculose-phosphate aldolase: fucA (AN232_09420).
  L-Arabinose <=> L-Ribulose (R01761, EC 5.3.1.4). Catalysed by L-arabinose isomerase: AN232_26165.
  L-Ribulose <=> L-Ribulose 5-phosphate. ATP + L-Ribulose <=> ADP + L-Ribulose 5-phosphate (R02439, EC 2.7.1.16). Catalysed by L-ribulokinase: araB.
  L-Ribulose 5-phosphate <=> L-Xylulose 5-phosphate (R03244, EC 5.1.3.22). Catalysed by L-ribulose-5-phosphate 3-epimerase: AN232_01565, AN232_05285.
  L-Ribulose 5-phosphate <=> D-Xylulose 5-phosphate (R05850, EC 5.1.3.4). Catalysed by L-ribulose-5-phosphate 4-epimerase: araD (AN232_01560), araD (AN232_05280), araD (AN232_26170).

Compounds on the reference map, across all species
Pyruvate; 2-Oxoglutarate; UDP-glucose; D-Glucose 1-phosphate; Glycerone phosphate; Glycerol; UDP-glucuronate; D-Xylose; D-Glucuronate; D-Ribulose 5-phosphate; 2-Dehydro-3-deoxy-D-gluconate; D-Arabinose; D-Xylulose 5-phosphate; L-Arabinose; Glycolaldehyde; D-Ribulose; D-Xylulose; L-Xylulose; D-Galacturonate; Xylitol; 2,5-Dioxopentanoate; Pectate; Ribitol; D-Lyxose; D-Xylonate; L-Ribulose; D-Mannonate; L-Arabitol; D-Tagaturonate; 3-Dehydro-L-gulonate; Pectin; CDP-ribitol; L-Gulonate; D-Altronate; D-Fructuronate; D-Ribitol 5-phosphate; L-Ribulose 5-phosphate; L-Lyxose; D-Arabitol; D-Xylonolactone; Digalacturonate; L-Glyceraldehyde; D-Xylono-1,4-lactone; beta-D-Glucuronoside; L-Xylulose 5-phosphate; 2-Dehydro-3-deoxy-D-xylonate; 5-Dehydro-4-deoxy-D-glucuronate; (4S)-4,6-Dihydroxy-2,5-dioxohexanoate; (4R,5S)-4,5,6-Trihydroxy-2,3-dioxohexanoate; D-Glucuronate 1-phosphate; L-Xylonate; L-Lyxonate; 4-(4-Deoxy-alpha-D-gluc-4-enuronosyl)-D-galacturonate; L-Xylulose 1-phosphate; 3-Dehydro-L-gulonate 6-phosphate; L-Galactonate; 2-Dehydro-3-deoxy-L-galactonate; D-Ribulose 1-phosphate; 4-Deoxy-L-threo-hex-4-enopyranuronate

Modules complete in this genome
  Glucuronate degradation, glucuronate => pyruvate + glyceraldehyde-3P (M00061)
  Galacturonate degradation, bacteria, galacturonate => pyruvate + glyceraldehyde-3P (M00631)

Related pathways
  Glycolysis / Gluconeogenesis; Citrate cycle (TCA cycle); Pentose phosphate pathway; Galactose metabolism; Ascorbate and aldarate metabolism; Starch and sucrose metabolism; Amino sugar and nucleotide sugar metabolism; Glycerolipid metabolism; Inositol phosphate metabolism; Riboflavin metabolism
